One subsystem of 1391_or_mb1_mdr_rdr_dp_mb2_lib_bz_fix (JorgeAEP/JorgeEspejel_MasterThesis), a genome-scale metabolic model of an organism or community that the file does not name: 5 reactions and 2 genes.
The model file names no subsystems; reactions are grouped by the subsystem or pathway that their identifiers have in BiGG, VMH, KEGG or MetaCyc, so a group may be only a fragment of its pathway.

reaction | equation | compartment | EC | gene rule | PMID
4 hydroxyphenylacetate 3 monooxygenase nadh | 4-Hydroxyphenylacetate + H+ + NADH + O2 => 3-4-Dihydroxyphenylacetate + H2O + NAD+ | cytosol | 1.14.14.9 | - | -
3 4 dihydroxyphenylacetate 2 3 dioxygenase | 3-4-Dihydroxyphenylacetate + O2 => 2-Hydroxy-5-carboxymethylmuconate-Semialdehyde + H+ | cytosol | 1.13.11.15 | - | -
4 carboxy 2 hydroxymuconate 6 semialdehyde dehydrogenase | 2-Hydroxy-5-carboxymethylmuconate-Semialdehyde + H2O + NAD+ => 5-Carboxymethyl-2-hydroxymuconate + 2 H+ + NADH | cytosol | 1.1.1.312, 1.2.1.60 | - | -
5 carboxymethyl 2 hydroxymuconate delta isomerase | 5-Carboxymethyl-2-hydroxymuconate => 5-Carboxy-2-oxohept-3-enedioate | cytosol | 5.3.3.10 | OHNHND_02873 | -
5 carboxy 2 oxohept 3 enedioate decarboxylation | 5-Carboxy-2-oxohept-3-enedioate + H+ => 2-Hydroxyhepta-2-4-dienedioate + CO2 | cytosol | - | OHNHND_00534 | -

Genes: OHNHND_02873, OHNHND_00534

Subsystem: 4 hydroxyphenylacetate catabolism